Peptidoglycan biosynthesis in Gardnerella vaginalis HMP9231
Subsystem of 1009464.3 (emmamglass/bacterialvaginosis_interactions), a genome-scale metabolic model of Gardnerella vaginalis HMP9231. It holds 8 reactions and 6 genes.
The model file names no subsystems; reactions are grouped by the subsystem or pathway that their identifiers have in BiGG, VMH, KEGG or MetaCyc, so a group may be only a fragment of its pathway.
Gene identifiers with a prefix, such as slac:SKTS_14590, appear to be sequence matches in KEGG and can belong to other species.

- UDP-N-acetylmuramoyl-L-alanyl-D-glutamyl-L-lysine + ATP + Ala-Ala <=> UDP-N-acetylmuramoyl-L-alanyl-D-glutamyl-L-lysyl-D-alanyl-D-alanine + ADP + Phosphate + H+ in the cytosol. Udp-N-Acetylmuramoyl-L-Alanyl-D-Glutamyl-L-Lysine:Alanyl-D-Alanine Ligase (Adp-Forming) (EC 6.3.2.10), encoded by slac:SKTS_14590 or gvh:HMPREF9231_1087.
- Bactoprenyl diphosphate + H2O => Phosphate + 2 H+ + Undecaprenylphosphate in the cytosol. Undecaprenyl-diphosphate phosphohydrolase (EC 3.6.1.27), encoded by lje:BUE77_02575.
- UDPMurAc(oyl-L-Ala-D-gamma-Glu-L-Lys-D-Ala-D-Ala) + Undecaprenylphosphate <=> MurAc(oyl-L-Ala-D-gamma-Glu-L-Lys-D-Ala-D-Ala)-diphospho- undecaprenol + UMP in the cytosol. Udpmurac(Oyl-L-Ala-D-Gamma-Glu-L-Lys-D-Ala-D-Ala):Undecaprenyl-Phosphate Phospho-N-Acetylmuramoyl-Pentapeptide-Transferase (EC 2.7.8.13), encoded by gvh:HMPREF9231_1086.
- Undecaprenylphosphate + UDP-N-acetylmuramoyl-L-alanyl-D-glutamyl-6-carboxy-L-lysyl-D-alanyl- D-alanine <=> UMP + Undecaprenyl-diphospho-N-acetylmuramoyl-L-alanyl-D-glutamyl-meso-2-6-diaminopimeloyl-D-alanyl-D-alanine in the cytosol. Udp-N-Acetylmuramoyl-L-Alanyl-Gamma-D-Glutamyl-Meso-2,6-Diaminopimeloyl-D-Alanyl-D-Alanine:Undecaprenyl-Phosphate Phospho-N-Acetylmuramoyl-Pentapeptide-Transferase (EC 2.7.8.13), encoded by gvh:HMPREF9231_1086.
- Undecaprenyl-diphospho-N-acetylmuramoyl-L-alanyl-D-glutamyl-meso-2-6-diaminopimeloyl-D-alanyl-D-alanine + UDP-N-acetylglucosamine <=> Undecaprenyl-diphospho-N-acetylmuramoyl--N-acetylglucosamine-L-ala-D-glu-meso-2-6-diaminopimeloyl-D-ala-D-ala + UDP in the cytosol. Udp-N-Acetyl-D-Glucosamine:Undecaprenyl-Diphospho-N-Acetylmuramoyl-L-Alanyl-Gamma-D-Glutamyl-Meso-2,6-Diaminopimeloyl-D-Alanyl-D-Alanine 4-Beta-N-Acetylglucosaminlytransferase (EC 2.4.1.227), encoded by gvh:HMPREF9231_1083 or lxy:O159_16300.
- MurAc(oyl-L-Ala-D-gamma-Glu-L-Lys-D-Ala-D-Ala)-diphospho- undecaprenol + UDP-N-acetylglucosamine <=> Undecaprenyl-diphospho-N-acetylmuramoyl-(N-acetylglucosamine)-L-alanyl-gamma-D-glutamyl-L-lysyl-D-alanyl-D-alanine + UDP in the cytosol. Udp-N-Acetyl-D-Glucosamine:N-Acetyl-Alpha-D-Muramyl(Oyl-L-Ala-Gamma-D-Glu-L-Lys-D-Ala-D-Ala)-Diphosphoundecaprenol 4-Beta-N-Acetylglucosaminlytransferase (EC 2.4.1.227), encoded by gvh:HMPREF9231_1083 or lxy:O159_16300.
- L-Lysine + ATP + UDP-N-acetylmuramoyl-L-alanyl-D-glutamate => UDP-N-acetylmuramoyl-L-alanyl-gamma-D-glutamyl-L-lysine + ADP + Phosphate + H+ in the cytosol. UDP-N-acetylmuramoyl-L-alanyl-D-glutamate:L-lysine ligase (EC 6.3.2.7), no gene assigned.
- ATP + Ala-Ala + UDP-N-acetylmuramoyl-L-alanyl-gamma-D-glutamyl-L-lysine => UDPMurAc(oyl-L-Ala-D-gamma-Glu-L-Lys-D-Ala-D-Ala) + ADP + Phosphate + H+ in the cytosol. UDP-N-acetylmuramoyl-L-alanyl-D-glutamyl-L-lysine:alanyl-D-alanine (EC 6.3.2.10), no gene assigned.

Genes: gvh:HMPREF9231_1083, lxy:O159_16300, slac:SKTS_14590, gvh:HMPREF9231_1087, lje:BUE77_02575, gvh:HMPREF9231_1086